One subsystem of KBase model GCF_000348785.1, a genome-scale metabolic model of Ilumatobacter coccineus YM16-304: 9 reactions and 10 genes.
The model file names no subsystems; reactions are grouped by the subsystem or pathway that their identifiers have in BiGG, VMH, KEGG or MetaCyc, so a group may be only a fragment of its pathway.

reaction | equation | compartment | EC | gene rule | PMID
Cadmium-translocating P-type ATPase | H2O [cytosol] + ATP [cytosol] + Cd2+ [cytosol] -> ADP [cytosol] + Phosphate [cytosol] + H+ [cytosol] + Cd2+ [extracellular space] | several | 3.6.3.3, 3.6.3.46, 3.A.3.-.- | YM304_RS15770 and YM304_RS16010 and YM304_RS16000 | -
FMNH2-dependent monooxygenase (sulfoacetate) | O2 + FMNH2 + Sulfoacetate -> H2O + Glyoxalate + FMN + H+ + Sulfite | cytosol | - | YM304_RS05120 | -
phosphate-transporting ATPase | H2O [cytosol] + ATP [cytosol] + Phosphate [extracellular space] <-> ADP [cytosol] + 2 Phosphate [cytosol] + H+ [cytosol] | several | 3.6.3.27, 3.A.1.7.-, 7.3.2.1 | YM304_RS03880 and YM304_RS03875 and YM304_RS03865 and YM304_RS03870 | -
zinc transport via ABC system | H2O [cytosol] + ATP [cytosol] + Zn2+ [extracellular space] -> ADP [cytosol] + Phosphate [cytosol] + Zn2+ [cytosol] + H+ [cytosol] | several | 3.A.1.15.-, 7.2.2.s | YM304_RS10940 and YM304_RS10470 | -
FMN-dependent monooxygenase (taurine) | O2 + Taurine + FMNH2 -> H2O + FMN + H+ + Sulfite + Aminoacetaldehyde | cytosol | 1.14.14.5 | YM304_RS05120 | -
ATP phosphohydrolase (ferric-ion-transporting) | H2O [cytosol] + ATP [cytosol] + fe3 [extracellular space] -> ADP [cytosol] + Phosphate [cytosol] + H+ [cytosol] + fe3 [cytosol] | several | 3.6.3.30, 7.2.2.e | - | -
Mercury (Hg+2) ABC transporter | H2O [cytosol] + ATP [cytosol] + Hg2+ [cytosol] -> ADP [cytosol] + Phosphate [cytosol] + H+ [cytosol] + Hg2+ [extracellular space] | several | - | YM304_RS15770 and YM304_RS16010 and YM304_RS16000 | -
FMNH2-dependent monooxygenase (ethanesulfonate) | O2 + FMNH2 + ethanesulfonate -> H2O + FMN + H+ + Acetaldehyde + Sulfite | cytosol | - | YM304_RS05120 | -
FMNH2-dependent monooxygenase | O2 + FMNH2 + Isethionate -> H2O + FMN + H+ + Sulfite + Glycolaldehyde | cytosol | 1.14.14.5 | YM304_RS05120 | -

Subsystem: Inorganic Ion Transport and Metabolism